One subsystem of MGYG000308428.gff (ParkinsonLab/ChickenGIT_modeling), a genome-scale metabolic model of an organism or community that the file does not name: 4 reactions and 1 gene.

1. 3-aminopropanal:NAD+ oxidoreductase, EC 1.2.1.19, 1.5.1.35
   2 H+ + NADH + beta-Alanine <-> H2O + NAD + 3-Aminopropanal  (cytosol)
   Genes: MGYG000308428_58_14048_15466

2. glutarate-semialdehyde:NAD+ oxidoreductase, EC 1.2.1.20
   H2O + NAD + 5-Oxopentanoate <-> 2 H+ + NADH + Glutarate  (cytosol)
   Genes: MGYG000308428_58_14048_15466

3. 4-aminobutanal:NAD+ 1-oxidoreductase, EC 1.2.1.19, 1.5.1.35
   H2O + NAD + 4-Aminobutanal -> 2 H+ + NADH + GABA  (cytosol)
   Genes: MGYG000308428_58_14048_15466

4. 1-pyrroline dehydrogenase, EC 1.2.1.19, 1.5.1.35
   2 H2O + NAD + 1-Pyrroline -> 2 H+ + NADH + GABA  (cytosol)
   Genes: MGYG000308428_58_14048_15466

Subsystem: L-lysine degradation I